One subsystem of AGORA2 Clostridium massilioamazoniensis ND2, a genome-scale metabolic model of Clostridium massilioamazoniensis ND2, version 2.01: 23 reactions and 12 genes.

1. Cobinamide adenyltransferase, EC 2.5.1.17
   ATP + Cobinamide + proton <=> Adenosyl cobinamide + triphosphate(5-)  (cytosol)
   Genes: Clostridium_massilioamazoniensis_ND2.RAST.CDS.2494

2. Adenosyl cobinamide kinase, EC 2.7.1.156
   Adenosyl cobinamide + ATP => Adenosyl cobinamide phosphate + ADP + proton  (cytosol)
   Genes: Clostridium_massilioamazoniensis_ND2.RAST.CDS.1682

3. Adenosyl cobinamide phosphate guanyltransferase, EC 2.7.1.156
   Adenosyl cobinamide phosphate + GTP + proton => Adenosine-GDP-cobinamide + Diphosphate  (cytosol)
   Genes: Clostridium_massilioamazoniensis_ND2.RAST.CDS.1682

4. Adenosylcobalamin 5-phosphate synthase, EC 3.1.3.73
   Adenosine-GDP-cobinamide + N1-(alpha-D-ribosyl)-5,6-dimethylbenzimidazole => Adenosylcobalamin + GMP + proton  (cytosol)
   Genes: Clostridium_massilioamazoniensis_ND2.RAST.CDS.1683

5. Adenosyl cobinamide kinase (GTP), EC 2.7.1.156
   Adenosyl cobinamide + GTP => Adenosyl cobinamide phosphate + GDP + proton  (cytosol)
   Genes: Clostridium_massilioamazoniensis_ND2.RAST.CDS.1682

6. precorrin-8X methylmutase, EC 5.4.1.2
   cobalt-precorrin 8 <=> Cobyrinate  (cytosol)
   Genes: Clostridium_massilioamazoniensis_ND2.RAST.CDS.1922

7. Oxygen Independent coproporphyrinogen-III oxidase, EC 1.3.99.22
   2 S-Adenosyl-L-methionine + Coproporphyrinogen III => 2 Carbon dioxide + 2 5-Deoxyadenosine + 2 L-methionine + Protoporphyrinogen IX  (cytosol)

8. cob(I)yrinic acid a,c-diamide adenosyltransferase, EC 2.5.1.17
   ATP + Cob(I)yrinate a,c diamide + proton => Adenosyl cobyrinate diamide + triphosphate(5-)  (cytosol)
   Genes: Clostridium_massilioamazoniensis_ND2.RAST.CDS.2494

9. adenosylcobyric acid synthase (glutamine-hydrolysing), EC 6.3.5.10
   Adenosyl cobyrinate diamide + 4 ATP + 4 L-glutamine + 4 Water => adenosyl-cobyric acid + 4 ADP + 4 L-glutamate + 4 proton + 4 hydrogenphosphate  (cytosol)
   Genes: Clostridium_massilioamazoniensis_ND2.RAST.CDS.1679

10. adenosylcobinamide-phosphate synthase, EC 6.3.1.10
   adenosyl-cobyric acid + 1-Aminopropan-2-ol + ATP => Adenosyl cobinamide + ADP + proton + hydrogenphosphate  (cytosol)
   Genes: Clostridium_massilioamazoniensis_ND2.RAST.CDS.1680

11. adenosylcobinamide-phosphate synthase, EC 6.3.1.10
   adenosyl-cobyric acid + D-1-Aminopropan-2-ol O-phosphate + ATP => Adenosyl cobinamide phosphate + ADP + proton + hydrogenphosphate  (cytosol)
   Genes: Clostridium_massilioamazoniensis_ND2.RAST.CDS.1680

12. precorrin-3B C17-methyltransferase, EC 2.1.1.131
   S-Adenosyl-L-methionine + Precorrin 3B => S-Adenosyl-L-homocysteine + 3 proton + Precorrin 4  (cytosol)
   Genes: Clostridium_massilioamazoniensis_ND2.RAST.CDS.1929

13. S adenosyl L methionine precorrin 1 C methyltransferase
   S-Adenosyl-L-methionine + Precorrin 1 <=> S-Adenosyl-L-homocysteine + dihydrosirohydrochlorin  (cytosol)
   Genes: Clostridium_massilioamazoniensis_ND2.RAST.CDS.2182

14. S adenosyl L methionine uroporphyrinogen III C methyltransferase
   S-Adenosyl-L-methionine + Uroporphyrinogen III <=> S-Adenosyl-L-homocysteine + proton + Precorrin 1  (cytosol)
   Genes: Clostridium_massilioamazoniensis_ND2.RAST.CDS.2182

15. precorrin-2 C20-methyltransferase, EC 2.1.1.130
   S-Adenosyl-L-methionine + dihydrosirohydrochlorin => S-Adenosyl-L-homocysteine + proton + Precorrin 3 A  (cytosol)
   Genes: Clostridium_massilioamazoniensis_ND2.RAST.CDS.1926

16. precorrin-4 C11-methyltransferase, EC 2.1.1.133
   S-Adenosyl-L-methionine + Precorrin 4 => S-Adenosyl-L-homocysteine + proton + Precorrin 5  (cytosol)
   Genes: Clostridium_massilioamazoniensis_ND2.RAST.CDS.1927

17. precorrin-8X methylmutase, EC 5.4.1.2
   proton + Precorrin 8 => Hydrogenobyrinate  (cytosol)
   Genes: Clostridium_massilioamazoniensis_ND2.RAST.CDS.1922

18. alpha-ribazole 5-phosphate phosphatase, EC 3.1.3.-
   N1-(5-Phospho-alpha-D-ribosyl)-5,6-dimethylbenzimidazole + Water => hydrogenphosphate + N1-(alpha-D-ribosyl)-5,6-dimethylbenzimidazole  (cytosol)

19. sirohydrochlorin cobaltochelatase, irreversible, EC 4.99.1.3
   Co2+ + sirohydrochlorin => cobalt-precorrin 2 + proton  (cytosol)
   Genes: Clostridium_massilioamazoniensis_ND2.RAST.CDS.1920

20. precorrin-2 C20-methyltransferase, EC 2.1.1.130
   S-Adenosyl-L-methionine + cobalt-precorrin 2 => S-Adenosyl-L-homocysteine + cobalt-precorrin 3 + proton  (cytosol)
   Genes: Clostridium_massilioamazoniensis_ND2.RAST.CDS.1926

21. precorrin-3B C17-methyltransferase, EC 2.1.1.131
   S-Adenosyl-L-methionine + cobalt-precorrin 3 => S-Adenosyl-L-homocysteine + cobalt-precorrin 4  (cytosol)
   Genes: Clostridium_massilioamazoniensis_ND2.RAST.CDS.1929

22. precorrin-4 C11-methyltransferase, EC 2.1.1.133
   S-Adenosyl-L-methionine + cobalt-precorrin 4 => S-Adenosyl-L-homocysteine + cobalt-precorrin 5 + proton  (cytosol)
   Genes: Clostridium_massilioamazoniensis_ND2.RAST.CDS.1927

23. threonine-phosphate decarboxylase, EC 4.1.1.81
   proton + L-Threonine O-3-phosphate => D-1-Aminopropan-2-ol O-phosphate + Carbon dioxide  (cytosol)
   Genes: Clostridium_massilioamazoniensis_ND2.RAST.CDS.1681

Subsystem: Vitamin B12 metabolism